AGORA2 Salmonella enterica subsp enterica serovar Agona str 26 F 98: Vitamin B6 metabolism
Organism: Salmonella enterica subsp enterica serovar Agona str 26 F 98
15 reactions and 21 genes.

reaction | equation | compartment | EC | gene rule | PMID
Erythrose 4-phosphate dehydrogenase | D-Erythrose 4-phosphate + H2O + NAD+ <=> 4-Phospho-D-erythronate + 2 H+ + NADH | cytosol | 1.2.1.72 | 1265681.3.631.peg or 1265681.3.632.peg | -
Erythronate 4-phosphate (4per) dehydrogenase | 4-Phospho-D-erythronate + NAD+ <=> H+ + NADH + 2-Oxo-3-hydroxy-4-phosphobutanoate | cytosol | 1.1.1.290 | 1265681.3.3733_3.peg or 1265681.3.3851_4.peg | -
O-Phospho-4-hydroxy-L-threonine:2-oxoglutarate aminotransferase | L-glutamate + 2-Oxo-3-hydroxy-4-phosphobutanoate <=> 2-Oxoglutarate + O-Phospho-4-hydroxy-L-threonine | cytosol | 2.6.1.52 | 1265681.3.2094.peg | -
4-Hydroxy-L-threonine synthase | H2O + O-Phospho-4-hydroxy-L-threonine => 4-Hydroxy-L-threonine + phosphate | cytosol | 4.2.3.1 | SA26_RS23640 or WP_000781110.1 | -
NAD-dependent threonine 4-phosphate dehydrogenase | NAD+ + O-Phospho-4-hydroxy-L-threonine <=> 2-Amino-3-oxo-4-phosphonooxybutyrate + H+ + NADH | cytosol | 1.1.1.262 | 1265681.3.2907_6.peg | -
4-hydroxythreonine-4-phosphate dehydrogenase | 2-Amino-3-oxo-4-phosphonooxybutyrate + H+ => 3-Amino-2-oxopropyl phosphate + CO2 | cytosol | 1.1.1.262 | WP_000448751.1 or SA26_RS20450 or SA26_RS08600 | -
pyridoxine 5-phosphate synthase | 3-Amino-2-oxopropyl phosphate + 1-deoxy-D-xylulose 5-phosphate => 2 H2O + H+ + Pyridoxine 5-phosphate + phosphate | cytosol | 2.6.99.2 | 1265681.3.172.peg | -
Pyridoxine 5-Phosphate Oxidase | O2 + Pyridoxine 5-phosphate => Hydrogen peroxide + Pyridoxal 5-phosphate | cytosol | 1.4.3.5 | 1265681.3.4439.peg | -
Pyridoxal 5-Phosphate Phosphatase | H2O + Pyridoxal 5-phosphate => phosphate + Pyridoxal | cytosol | 3.1.3.74 | 1265681.3.952_16.peg | -
Pyridoxal Kinase | ATP + Pyridoxal => ADP + H+ + Pyridoxal 5-phosphate | cytosol | 2.7.1.35 | 1265681.3.4350_11.peg or 1265681.3.4437_11.peg | -
pyridoxine 5-phosphate oxidase (anaerboic | NAD+ + Pyridoxine 5-phosphate => H+ + NADH + Pyridoxal 5-phosphate | cytosol | 1.4.3.5 | - | -
4-(phosphonooxy)threonine:NAD oxidoreductase | NAD+ + O-Phospho-4-hydroxy-L-threonine <=> 3-Amino-2-oxopropyl phosphate + CO2 + NADH | cytosol | - | SA26_RS08600 or SA26_RS20450 or WP_000448751.1 | -
Pyridoxamine Kinase | ATP + Pyridoxamine => ADP + H+ + Pyridoxamine 5-phosphate | cytosol | 2.7.1.35 | (SA26_RS27290 or SA26_RS26880) or (WP_000241685.1 or SA26_RS23635) | -
Pyridoxamine 5-Phosphate Oxidase | H2O + O2 + Pyridoxamine 5-phosphate => Hydrogen peroxide + Ammonium + Pyridoxal 5-phosphate | cytosol | 1.4.3.5 | SA26_RS27300 | -
Pyridoxine Kinase | ATP + Pyridoxine => ADP + H+ + Pyridoxine 5-phosphate | cytosol | 2.7.1.35 | (SA26_RS26880 or SA26_RS27290) or (SA26_RS23635 or WP_000241685.1) | -